Phosphatidylethanolamine Biosynthesis PE(22:5(7Z,10Z,13Z,16Z,19Z)/20:5(5Z,8Z,11Z,14Z,17Z)) (SMP0015799, PW016671)

Organism: Homo sapiens
Category: Metabolic

Description:
Phosphatidylethanolamines (PE) are a class of phospholipids that incorporate a phosphoric acid headgroup into a diacylglycerol backbone. They are the second most abundant phospholipid in eukaryotic cell membranes, and contrary to phosphatidylcholine, it is concentrated with phosphatidylserine in the cell membrane's inner leaflet. In Homo sapiens, there exist two phosphatidylethanolamine biosynthesis pathways. In the visualization, all enzymes that are dark green in colour are membrane-localized. The first pathway synthesizes phosphatidylethanolamine from ethanolamine via the Kennedy pathway. First, the cytosol-localized enzyme choline/ethanolamine kinase catalyzes the conversion of choline into phosphocholine. Second, choline-phosphate cytidylyltransferase, localized to the endoplasmic reticulum membrane, catalyzes the conversion of phosphocholine to CDP-choline. Last, choline/ethanolaminephosphotransferase catalyzes phosphatidylcholine biosynthesis from CDP-choline. It requires either magnesium or manganese ions as cofactors. Phosphatidylethanolamine is also synthesized from phosphatidylserine at the mitochondrial inner membrane by phosphatidylserine decarboxylase. Phosphatidylserine, itself, is synthesized using a base-exchange reaction with phosphatidylcholine. This reaction is catalyzed by phosphatidylserine synthase which is located in the endoplasmic reticulum membrane.

Proteins:
Phosphatidylserine synthase 1 (PTDSS1, P48651); Phosphatidylserine decarboxylase proenzyme (PISD, Q9UG56); Ethanolamine-phosphate cytidylyltransferase (PCYT2, Q99447); Choline/ethanolaminephosphotransferase 1 (CEPT1, Q9Y6K0); Choline kinase alpha (CHKA, P35790)

Metabolites:
Adenosine diphosphate; Adenosine triphosphate; CDP-Ethanolamine; Carbon dioxide; Choline; Cytidine monophosphate; Cytidine triphosphate; DG(22:5(7Z,10Z,13Z,16Z,19Z)/20:5(5Z,8Z,11Z,14Z,17Z)/0:0); Ethanolamine; Hydrogen Ion; L-Serine; O-Phosphoethanolamine; PC(22:5(7Z,10Z,13Z,16Z,19Z)/20:5(5Z,8Z,11Z,14Z,17Z)); PE(22:5(7Z,10Z,13Z,16Z,19Z)/20:5(5Z,8Z,11Z,14Z,17Z)); PS(22:5(7Z,10Z,13Z,16Z,19Z)/20:5(5Z,8Z,11Z,14Z,17Z)); Pyrophosphate

Reactions:
1. Ethanolamine + Adenosine triphosphate => Adenosine diphosphate + Hydrogen Ion + O-Phosphoethanolamine; catalyst: Choline kinase alpha (CHKA); EC 2.7.1.82
2. Cytidine triphosphate + O-Phosphoethanolamine => CDP-Ethanolamine + Pyrophosphate; catalyst: Ethanolamine-phosphate cytidylyltransferase (PCYT2); EC 2.7.7.14
3. CDP-Ethanolamine + DG(22:5(7Z,10Z,13Z,16Z,19Z)/20:5(5Z,8Z,11Z,14Z,17Z)/0:0) => Cytidine monophosphate + PE(22:5(7Z,10Z,13Z,16Z,19Z)/20:5(5Z,8Z,11Z,14Z,17Z)); catalyst: Choline/ethanolaminephosphotransferase 1 (CEPT1)
4. L-Serine + PC(22:5(7Z,10Z,13Z,16Z,19Z)/20:5(5Z,8Z,11Z,14Z,17Z)) => PS(22:5(7Z,10Z,13Z,16Z,19Z)/20:5(5Z,8Z,11Z,14Z,17Z)) + Choline; catalyst: Phosphatidylserine synthase 1 (PTDSS1); EC 2.7.8.-
5. PS(22:5(7Z,10Z,13Z,16Z,19Z)/20:5(5Z,8Z,11Z,14Z,17Z)) => Carbon dioxide + PE(22:5(7Z,10Z,13Z,16Z,19Z)/20:5(5Z,8Z,11Z,14Z,17Z)); catalyst: Phosphatidylserine decarboxylase proenzyme (PISD)

Linked pathways:
Phosphatidylcholine Biosynthesis via PC(22:5(7Z,10Z,13Z,16Z,19Z)/20:5(5Z,8Z,11Z,14Z,17Z))

References:
PMID 22791820, PMID 10893425, PMID 19915674, PMID 1618328, PMID 16554811, PMID 15489334, PMID 9083101, PMID 14702039